One subsystem of Halomonas_RAST (EnuhBlaise/Halomonas-elongata-Genome-Scale-Model), a genome-scale metabolic model of an organism or community that the file does not name: 37 reactions and 42 genes.
The model file names no subsystems; reactions are grouped by the subsystem or pathway that their identifiers have in BiGG, VMH, KEGG or MetaCyc, so a group may be only a fragment of its pathway.

reaction | equation | compartment | EC | gene rule | PMID
Acetylornithine deacetylase | N2-Acetyl-L-ornithine + H2O → Acetate + Ornithine | cytosol | 3.5.1.16 | fig_6666666_879901_peg_568 | -
Ornithine carbamoyltransferase | Carbamoyl phosphate + Ornithine ⇌ L-Citrulline + H+ + Phosphate | cytosol | 2.1.3.3 | fig_6666666_879901_peg_1106 | -
Argininosuccinate synthase | L-Aspartate + ATP + L-Citrulline → AMP + N(omega)-(L-Arginino)succinate + H+ + Diphosphate | cytosol | 6.3.4.5 | fig_6666666_879901_peg_1109 | -
Argininosuccinate lyase | N(omega)-(L-Arginino)succinate ⇌ L-Arginine + Fumarate | cytosol | 4.3.2.1 | fig_6666666_879901_peg_3061 | -
Arginine decarboxylase | L-Arginine + H+ → Agmatine + CO2 | cytosol | 4.1.1.19 | fig_6666666_879901_peg_3336 | -
L Arginine pyruvate transaminase | L-Arginine + Pyruvate ⇌ L-Alanine + 2-Oxoarginine | cytosol | 2.6.1.84 | fig_6666666_879901_peg_1089 | -
Oxoarginine decarboxylase | H+ + 2-Oxoarginine → CO2 + 4-Guanidinobutanal | cytosol | 4.1.1.75 | fig_6666666_879901_peg_579 | -
4 Guanidinobutanoate | H2O + NAD+ + 4-Guanidinobutanal → 2 H+ + NADH + 4 Guanidinobutanoate | cytosol | 1.2.1.54 | fig_6666666_879901_peg_3687 | -
4-Guanidinobutanoate amidinohydrolase | H2O + 4 Guanidinobutanoate → 4-Aminobutanoate + Urea | cytosol | 3.5.3.7 | fig_6666666_879901_peg_577 | -
4-aminobutyrate transaminase | 4-Aminobutanoate + 2-Oxoglutarate → L-Glutamate + Succinic semialdehyde | cytosol | 2.6.1.19 | fig_6666666_879901_peg_3566 or fig_6666666_879901_peg_4079 | -
N-acetylglutamate synthase | Acetyl-CoA + L-Glutamate → N-Acetyl-L-glutamate + CoA + H+ | cytosol | 2.3.1.1 | fig_6666666_879901_peg_1151 or fig_6666666_879901_peg_1948 or fig_6666666_879901_peg_870 | -
Acetylglutamate kinase | N-Acetyl-L-glutamate + ATP → N-Acetyl-L-glutamyl 5-phosphate + ADP | cytosol | 2.7.2.8 | fig_6666666_879901_peg_2284 | -
N-acetyl-g-glutamyl-phosphate reductase | N-Acetyl-L-glutamate 5-semialdehyde + NADP+ + Phosphate ⇌ N-Acetyl-L-glutamyl 5-phosphate + H+ + NADPH | cytosol | 1.2.1.38 | fig_6666666_879901_peg_691 | -
Acetylornithine transaminase | N2-Acetyl-L-ornithine + 2-Oxoglutarate ⇌ N-Acetyl-L-glutamate 5-semialdehyde + L-Glutamate | cytosol | 2.6.1.11 | fig_6666666_879901_peg_1385 | -
N-acetylornithine deacetylase | N-Acetyl-L-glutamate 5-semialdehyde + H2O → Acetate + L-Glutamate 5-semialdehyde | cytosol | - | fig_6666666_879901_peg_568 | -
L-glutamate 5-semialdehyde dehydratase (spontaneous) | L-Glutamate 5-semialdehyde → 1-Pyrroline-5-carboxylate + H+ + H2O | cytosol | - | none (spontaneous) | -
1-pyrroline-5-carboxylate dehydrogenase | 1-Pyrroline-5-carboxylate + 2 H2O + NAD+ → L-Glutamate + H+ + NADH | cytosol | 1.5.1.12 | fig_6666666_879901_peg_1204 or fig_6666666_879901_peg_2567 | -
Glutamate 5-kinase | ATP + L-Glutamate → ADP + L-Glutamate 5-phosphate | cytosol | 2.7.2.11 | fig_6666666_879901_peg_552 | -
Glutamate-5-semialdehyde dehydrogenase | L-Glutamate 5-phosphate + H+ + NADPH → L-Glutamate 5-semialdehyde + NADP+ + Phosphate | cytosol | 1.2.1.41 | fig_6666666_879901_peg_137 | -
Pyrroline-5-carboxylate reductase | 1-Pyrroline-5-carboxylate + 2 H+ + NADPH → NADP+ + L-Proline | cytosol | 1.5.1.2 | fig_6666666_879901_peg_3180 | -
Proline dehydrogenase | FAD + L-Proline → 1-Pyrroline-5-carboxylate + FADH2 + H+ | cytosol | 1.5.99.8 | fig_6666666_879901_peg_2567 | -
Succinate-semialdehyde dehydrogenase (NAD) | H2O + NAD+ + Succinic semialdehyde → 2 H+ + NADH + Succinate | cytosol | 1.2.1.24 | fig_6666666_879901_peg_1224 or fig_6666666_879901_peg_2329 | -
Succinate-semialdehyde dehydrogenase (NADP) | H2O + NADP+ + Succinic semialdehyde → 2 H+ + NADPH + Succinate | cytosol | 1.2.1.79 | fig_6666666_879901_peg_1224 or fig_6666666_879901_peg_2329 or fig_6666666_879901_peg_3567 | -
Arginine succinyltransferase | L-Arginine + Succinyl-CoA → CoA + H+ + N2-Succinyl-L-arginine | cytosol | 2.3.1.109 | fig_6666666_879901_peg_1383 or fig_6666666_879901_peg_1384 | -
Succinylarginine dihydrolase | 2 H+ + 2 H2O + N2-Succinyl-L-arginine → CO2 + 2 Ammonium + N2-Succinyl-L-ornithine | cytosol | 3.5.3.23 | fig_6666666_879901_peg_1381 or fig_6666666_879901_peg_1385 | -
Succinylornithine transaminase | 2-Oxoglutarate + N2-Succinyl-L-ornithine → L-Glutamate + N2-Succinyl-L-glutamate 5-semialdehyde | cytosol | 2.6.1.81 | fig_6666666_879901_peg_1385 | -
Succinylglutamic semialdehyde dehydrogenase | H2O + NAD+ + N2-Succinyl-L-glutamate 5-semialdehyde → 2 H+ + NADH + N2-Succinyl-L-glutamate | cytosol | 1.2.1.71 | fig_6666666_879901_peg_1382 | -
Succinylglutamate desuccinylase | H2O + N2-Succinyl-L-glutamate → L-Glutamate + Succinate | cytosol | 3.5.1.96 | fig_6666666_879901_peg_1214 | -
Ornithine cyclodeaminase | Ornithine → Ammonium + L-Proline | cytosol | 4.3.1.12 | fig_6666666_879901_peg_2668 or fig_6666666_879901_peg_933 | -
Adenosylmethionine decarboxylase | S-Adenosyl-L-methionine + H+ → S-Adenosylmethioninamine + CO2 | cytosol | 4.1.1.50 | fig_6666666_879901_peg_1812 | -
Spermidine synthase | S-Adenosylmethioninamine + Putrescine → 5-Methylthioadenosine + H+ + Spermidine | cytosol | 2.5.1.16 | fig_6666666_879901_peg_2990 | -
Methylthioadenosine nucleosidase | 5-Methylthioadenosine + H2O → 5-Methylthio-D-ribose + Adenine | cytosol | 3.2.2.9 | fig_6666666_879901_peg_1304 or fig_6666666_879901_peg_3932 | -
Aminopeptidase (pro-gly) | H2O + L-Prolinylglycine → Glycine + L-Proline | cytosol | - | fig_6666666_879901_peg_2830 or fig_6666666_879901_peg_3317 or fig_6666666_879901_peg_458 | -
Arginine decarboxylase | L-Arginine + H+ → Agmatine + CO2 | periplasm | 4.1.1.19 | fig_6666666_879901_peg_3336 | -
Carbamoyl-phosphate synthase (glutamine-hydrolysing) | 2 ATP + L-Glutamine + H2O + Bicarbonate → 2 ADP + Carbamoyl phosphate + L-Glutamate + 2 H+ + Phosphate | cytosol | 6.3.5.5 | fig_6666666_879901_peg_3144 or fig_6666666_879901_peg_3145 or (fig_6666666_879901_peg_3144 and fig_6666666_879901_peg_3145) | -
Putrescine Transaminase | 2-Oxoglutarate + Putrescine → 4-Aminobutanal + L-Glutamate | cytosol | 2.6.1.82 | - | -
Aminobutyraldehyde dehydrogenase | 4-Aminobutanal + H2O + NAD+ → 4-Aminobutanoate + 2 H+ + NADH | cytosol | 1.2.1.3 | fig_6666666_879901_peg_3013 | -

Subsystem: Arginine and proline metabolism